One subsystem of AGORA2 Enterococcus faecalis B1290, a genome-scale metabolic model of Enterococcus faecalis B1290, version 2.01: 3 reactions.

1. Beta-2-1 fructan degradation, extracellular, EC 3.2.1.65
   2 Water + Kestose (2 fru, 1 glc inulin-type fructo-oligosaccharide) → 2 D-Fructose + D-glucose  (extracellular space)

2. Beta-2-1 fructan degradation, extracellular, EC 3.2.1.65
   4 Water + Kestopentaose (4 fru, 1 glc inulin-type fructo-oligosaccharide) → 4 D-Fructose + D-glucose  (extracellular space)

3. Beta-2-1 fructan degradation, extracellular, EC 3.2.1.65
   3 Water + Kestotetraose (3 fru, 1 glc inulin-type fructo-oligosaccharide) → 3 D-Fructose + D-glucose  (extracellular space)

Subsystem: Plant polysaccharide degradation